A KEGG organism pathway
Organism: Bacillus sp. FJAT-18017 (Prokaryotes > Bacteria > Bacilli > Bacillus)
Projected from a reference pathway through KEGG orthologs, so not all of it need apply to this organism.
Only part of this genome's gene assignments is listed here.

## Reactions
- 3-Cyano-L-alanine => gamma-Glutamyl-beta-cyanoalanine. 3-Cyano-L-alanine + L-Glutamate <=> gamma-Glutamyl-beta-cyanoalanine + H2O (R03970, EC 2.3.2.2). Catalysed by gamma-glutamyltranspeptidase / glutathione hydrolase: AM500_18055.
- 3-Aminopropiononitrile => gamma-Glutamyl-beta-aminopropiononitrile. 3-Aminopropiononitrile + L-Glutamate <=> gamma-Glutamyl-beta-aminopropiononitrile + H2O (R03971, EC 2.3.2.2). Catalysed by gamma-glutamyltranspeptidase / glutathione hydrolase: AM500_18055.
- Dhurrin => (S)-4-Hydroxymandelonitrile. Dhurrin + H2O <=> (S)-4-Hydroxymandelonitrile + beta-D-Glucose (R10035, EC 3.2.1.21). Catalysed by beta-glucosidase: AM500_19210; beta-glucosidase: AM500_17420.
- Prunasin => Mandelonitrile. Prunasin + H2O <=> Mandelonitrile + D-Glucose (R02558, EC 3.2.1.21). Catalysed by beta-glucosidase: AM500_19210; beta-glucosidase: AM500_17420.
- Amygdalin => Prunasin. Prunasin + D-Glucose <=> Amygdalin + H2O (R02985, EC 3.2.1.21). Catalysed by beta-glucosidase: AM500_19210; beta-glucosidase: AM500_17420.
- Lotaustralin => (2R)-2-Hydroxy-2-methylbutanenitrile. Lotaustralin + H2O <=> (2R)-2-Hydroxy-2-methylbutanenitrile + beta-D-Glucose (R10039, EC 3.2.1.21). Catalysed by beta-glucosidase: AM500_19210; beta-glucosidase: AM500_17420.
- Linamarin => Acetone cyanohydrin. Linamarin + H2O <=> Acetone cyanohydrin + beta-D-Glucose (R10040, EC 3.2.1.21). Catalysed by beta-glucosidase: AM500_19210; beta-glucosidase: AM500_17420.

This pathway is Cyanoamino acid metabolism - Bacillus sp. FJAT-18017.
KEGG pathway bacf00460
Class: Metabolism > Metabolism of other amino acids
